One subsystem of Path2Models BMID000000142185, a genome-scale metabolic model of Candidatus Endolissoclinum patella L2: 15 reactions and 14 genes.
The model assigns no subsystems; reactions are grouped by the KEGG pathway of their KEGG reaction, so a group may be only a fragment of its pathway. Arrows are two-way because the pipeline did not curate directions.

1. ATP:L-aspartate 4-phosphotransferase, EC 2.7.2.4
   ATP + L-aspartate(1-) <-> 4-phosphonato-L-aspartic acid(2-) + ADP  (intracellular)
   Genes: A1OE_132

2. L-Aspartate-4-semialdehyde:NADP+ oxidoreductase (phosphorylating), EC 1.2.1.11
   H(+) + 4-phosphonato-L-aspartic acid(2-) + NADPH <-> L-aspartate 4-semialdehyde + NADP(+) + phosphate  (intracellular)
   Genes: A1OE_57

3. L-Homoserine:NAD+ oxidoreductase, EC 1.1.1.3
   H(+) + NADH(2-) + L-aspartate 4-semialdehyde <-> L-homoserine zwitterion + NAD(+)  (intracellular)
   Genes: A1OE_1265

4. L-homoserine:NADP+ oxidoreductase, EC 1.1.1.3
   H(+) + L-aspartate 4-semialdehyde + NADPH <-> L-homoserine zwitterion + NADP(+)  (intracellular)
   Genes: A1OE_1265

5. 3-Phospho-D-glycerate:NAD+ 2-oxidoreductase, EC 1.1.1.95
   H(+) + NADH(2-) + 3-phospho-hydroxypyruvate <-> 3-phospho-D-glycerate + NAD(+)  (intracellular)
   Genes: A1OE_1478

6. 2-Phospho-D-glycerate 2,3-phosphomutase, EC 5.4.2.1, 5.4.2.4
   3-phospho-D-glycerate <-> 2-phospho-D-glycerate  (intracellular)
   Genes: A1OE_708

7. dihydrolipoylprotein:NAD+ oxidoreductase, EC 1.8.1.4
   H(+) + NADH(2-) + lipoylprotein <-> dihydrolipoylprotein + NAD(+)  (intracellular)
   Genes: A1OE_1469 or A1OE_722

8. S-aminomethyldihydrolipoylprotein:(6S)-tetrahydrofolate aminomethyltransferase (ammonia-forming), EC 2.1.2.10
   NH4(+) + dihydrolipoylprotein + (6R)-5,10-methylenetetrahydrofolate <-> (6S)-5,6,7,8-tetrahydrofolate + S(8)-aminomethyldihydrolipoylprotein  (intracellular)
   Genes: A1OE_10 or A1OE_841

9. glycine:lipoylprotein oxidoreductase (decarboxylating and acceptor-aminomethylating), EC 1.4.4.2
   CO(2) + S(8)-aminomethyldihydrolipoylprotein <-> glycine + lipoylprotein  (intracellular)
   Genes: A1OE_8

10. 5,10-Methylenetetrahydrofolate:glycine hydroxymethyltransferase, EC 2.1.2.1
   (6R)-5,10-methylenetetrahydrofolate + H2O + glycine <-> L-serine + (6S)-5,6,7,8-tetrahydrofolate  (intracellular)
   Genes: A1OE_841 or A1OE_10

11. O-phospho-L-serine phosphohydrolase, EC 3.1.3.2, 3.1.3.26, 3.1.3.3, 3.1.3.8
   H2O + O-phospho-L-serine <-> L-serine + phosphate  (intracellular)
   Genes: A1OE_1299

12. CDP-diacylglycerol:L-serine 3-phosphatidyltransferase, EC 2.7.8.8
   H(+) + CMP + 3-sn-phosphatidyl-L-serine <-> a CDP-diacylglycerol + L-serine  (intracellular)
   Genes: A1OE_883

13. L-Serine:glyoxylate aminotransferase, EC 2.6.1.45
   L-serine + glyoxylate <-> glycine + 3-hydroxypyruvate  (intracellular)
   Genes: A1OE_841

14. 3-Phosphoserine:2-oxoglutarate aminotransferase, EC 2.6.1.52
   2-oxoglutarate + O-phospho-L-serine <-> 3-phospho-hydroxypyruvate + L-glutamate  (intracellular)
   Genes: A1OE_319

15. Trimethylaminoacetate:L-homosysteine S-methyltransferase, EC 2.1.1.5
   homocysteine zwitterion + betaine <-> N,N-dimethylglycine zwitterion + L-methionine zwitterion  (intracellular)
   Genes: A1OE_297

Subsystem: Glycine, serine and threonine metabolism